Path2Models BMID000000140715: Biosynthesis of siderophore group nonribosomal peptides
Organism: Mobiluncus curtisii (strain ATCC 43063 / DSM 2711 / V125)
1 reaction and 2 genes.
The model assigns no subsystems; reactions are grouped by the KEGG pathway of their KEGG reaction, so a group may be only a fragment of its pathway. Arrows are two-way because the pipeline did not curate directions.

- chorismate(2-) <-> isochorismate(2-) in the intracellular. chorismate hydroxymutase (EC 5.4.4.2, 5.4.99.6), encoded by HMPREF0573_RS04870 or MetaCyc_GH17_1026_MONOMER.